One subsystem of 65058.66 (emmamglass/PATHGENN), a genome-scale metabolic model of Corynebacterium ulcerans: 7 reactions and 4 genes.
The model file names no subsystems; reactions are grouped by the subsystem or pathway that their identifiers have in BiGG, VMH, KEGG or MetaCyc, so a group may be only a fragment of its pathway.
Gene identifiers with a prefix, such as cun:Cul210932_0688, appear to be sequence matches in KEGG and can belong to other species.

- cis-2-Methyl-5-isopropylhexa-2,5-dienoyl-CoA + H2O <-> 3-Hydroxy-2,6-dimethyl-5-methylene-heptanoyl-CoA in the cytosol. cis-2-Methyl-5-isopropylhexa-2,5-dienoyl-CoA hydro-lyase (EC 4.2.1.17), encoded by cun:Cul210932_0688 or cun:Cul210932_0770.
- trans-2-Methyl-5-isopropylhexa-2,5-dienoyl-CoA + H2O <-> 3-Hydroxy-2,6-dimethyl-5-methylene-heptanoyl-CoA in the cytosol. trans-2-Methyl-5-isopropylhexa-2,5-dienoyl-CoA hydro-lyase (EC 4.2.1.17), encoded by cun:Cul210932_0688 or cun:Cul210932_0770.
- (4S,7R)-4-Isopropenyl-7-methyl-2-oxo-oxepanone + H2O -> (3S)-6-Hydroxy-3-isopropenyl-heptanoate + H+ in the cytosol. 4-isopropenyl-7-methyloxepan-2-one lactonohydrolase (EC 3.1.1.83), encoded by lmoi:VV02_08280.
- (+)-Limonene + NADPH + O2 + H+ -> Limonene oxide + H2O + NADP in the cytosol. limonene,NADPH:oxygen oxidoreductase (EC 1.14.13.107), encoded by psee:FRP1_26290.
- Limonene + NADH + O2 + H+ -> (4S)-Limonene-1,2-epoxide + H2O + NAD in the cytosol. (S)-limonene,NADH:oxygen oxidoreductase (EC 1.14.13.107), encoded by psee:FRP1_26290.
- NADH + O2 + H+ + (+)-Limonene -> H2O + NAD + Limonene oxide in the cytosol. Limonene 1,2-Monooxygenase (EC 1.14.13.107), encoded by psee:FRP1_26290.
- NADPH + O2 + H+ + Limonene -> H2O + NADP + (4S)-Limonene-1,2-epoxide in the cytosol. (S)-limonene,NADPH:oxygen oxidoreductase (EC 1.14.13.107), encoded by psee:FRP1_26290.

Genes: cun:Cul210932_0688, cun:Cul210932_0770, lmoi:VV02_08280, psee:FRP1_26290

Subsystem: Limonene and pinene degradation